One subsystem of 1736318.0 (lanl/friendlyNets), a genome-scale metabolic model of Pseudorhodoferax sp. Leaf274: 72 reactions and 75 genes.
The model file names no subsystems; reactions are grouped by the subsystem or pathway that their identifiers have in BiGG, VMH, KEGG or MetaCyc, so a group may be only a fragment of its pathway.

- XTP + H2O → XMP + PPi + 2 H+ in the cytosol. XTP pyrophosphohydrolase (EC 3.6.1.-, 3.6.1.19, 3.6.1.66), encoded by WP_056900708.1.
- H2O + ATP + L-Glutamine + XMP → PPi + AMP + L-Glutamate + 3 H+ + GMP in the cytosol. Xanthosine-5'-phosphate:L-glutamine amido-ligase (AMP-forming) (EC 6.3.5.2), encoded by WP_056900873.1 or WP_056900873.1.
- GMP + NADPH + 2 H+ → NADP + NH3 + IMP in the cytosol. inosine-5'-phosphate:NADP+ oxidoreductase (aminating) (EC 1.6.6.8, 1.7.1.7), encoded by WP_056901579.1.
- GTP + L-Aspartate + IMP → Phosphate + GDP + 2 H+ + Adenylosuccinate in the cytosol. IMP:L-aspartate ligase (GDP-forming) (EC 6.3.4.4), encoded by WP_056900258.1.
- Adenylosuccinate ⇌ AMP + Fumarate in the cytosol. N6-(1,2-dicarboxyethyl)AMP AMP-lyase (fumarate-forming) (EC 4.3.2.2), encoded by WP_056898744.1 or WP_056898744.1.
- SAICAR ⇌ H+ + Fumarate + AICAR in the cytosol. 1-(5'-Phosphoribosyl)-5-amino-4-(N-succinocarboxamide)-imidazole AMP-lyase (EC 4.3.2.2), encoded by WP_056898744.1.
- 10-Formyltetrahydrofolate + AICAR ⇌ Tetrahydrofolate + FAICAR in the cytosol. 10-Formyltetrahydrofolate:5'-phosphoribosyl-5-amino-4-imidazolecarboxamide formyltransferase (EC 2.1.2.3), encoded by WP_056899672.1.
- 10-Formyltetrahydrofolate + GAR ⇌ H+ + Tetrahydrofolate + N-Formyl-GAR in the cytosol. 10-Formyltetrahydrofolate:5'-phosphoribosylglycinamide formyltransferase (EC 2.1.2.2), encoded by WP_056900093.1.
- H2O + ATP + L-Glutamine + N-Formyl-GAR → ADP + Phosphate + L-Glutamate + H+ + 5'-Phosphoribosylformylglycinamidine in the cytosol. 5'-Phosphoribosylformylglycinamide:L-glutamine amido-ligase (ADP-forming) (EC 6.3.5.3), encoded by WP_056900920.1 and WP_056900920.1.
- 5'-Phosphoribosylformylglycinamidine + ATP → AIR + ADP + Phosphate + H+ in the cytosol. 2-(Formamido)-N1-(5-phosphoribosyl)acetamidine cyclo-ligase (ADP-forming) (EC 6.3.3.1), encoded by WP_056900007.1.
- ATP + H2CO3 + AIR → ADP + Phosphate + H+ + 5-phosphoribosyl-5-carboxyaminoimidazole in the cytosol. 5-amino-1-(5-phospho-D-ribosyl)imidazole:carbon-dioxide ligase (ADP-forming) (EC 6.3.4.18), encoded by WP_056897845.1.
- 5-phosphoribosyl-5-carboxyaminoimidazole ⇌ 5'-Phosphoribosyl-4-carboxy-5-aminoimidazole in the cytosol. 5-carboxyamino-1-(5-phospho-D-ribosyl)imidazole carboxymutase (EC 5.4.99.18), encoded by WP_056897844.1.
- 5'-Phosphoribosyl-4-carboxy-5-aminoimidazole + ATP + L-Aspartate → SAICAR + ADP + Phosphate + H+ in the cytosol. 1-(5-Phosphoribosyl)-5-amino-4-carboxyimidazole:L-aspartate ligase (ADP-forming) (EC 6.3.2.6), encoded by WP_056897842.1.
- H2O + IMP ⇌ FAICAR in the cytosol. IMP 1,2-hydrolase (decyclizing) (EC 2.1.2.3, 3.5.4.10), encoded by WP_056899672.1.
- H2O + IMP → Inosine + Phosphate in the cytosol. Inosine 5'-monophosphate phosphohydrolase (EC 3.1.3.5, 3.1.3.99), encoded by WP_056903076.1 or WP_056902131.1 or WP_056898347.1 or WP_056902465.1.
- H2O + Inosine ⇌ D-Ribose + HYXN in the cytosol. Inosine ribohydrolase (EC 3.2.2.1, 3.2.2.2, 3.2.2.8), encoded by WP_056900458.1.
- Xanthosine + H2O ⇌ D-Ribose + XAN in the cytosol. Xanthosine ribohydrolase (EC 3.2.2.1, 3.2.2.8), encoded by WP_056900458.1.
- H2O + Guanosine ⇌ D-Ribose + Guanine in the cytosol. Guanosine ribohydrolase (EC 3.2.2.1, 3.2.2.8), encoded by WP_056900458.1.
- Guanine + PRPP → PPi + H+ + GMP in the cytosol. GMP:diphosphate 5-phospho-alpha-D-ribosyltransferase (EC 2.4.2.22, 2.4.2.7, 2.4.2.8), encoded by WP_056900259.1.
- H2O + GMP → Guanosine + Phosphate in the cytosol. Guanosine 5'-monophosphate phosphohydrolase (EC 3.1.3.5), encoded by WP_056902465.1 or WP_056902131.1 or WP_056898347.1 or WP_056903076.1.
- ATP + H+ + GMP ⇌ ADP + GDP in the cytosol. ATP:GMP phosphotransferase (EC 2.7.4.8), encoded by WP_056900605.1.
- H2O + H+ + Guanine → NH3 + XAN in the cytosol. Guanine aminohydrolase (EC 3.5.4.3), encoded by WP_056899469.1 or WP_056897752.1 or WP_056898629.1.
- HYXN + H2O + NAD ⇌ XAN + NADH + H+ in the cytosol. hypoxanthine:NAD+ oxidoreductase (EC 1.17.1.4), encoded by WP_056901265.1 or WP_056899471.1 or WP_156374466.1 or WP_156374466.1.
- H2O + NAD + XAN → Urate + NADH + H+ in the cytosol. xanthine:NAD+ oxidoreductase (EC 1.1.1.204, 1.17.1.4), encoded by (WP_056899471.1 and WP_156374466.1 and WP_156374466.1) or WP_056901265.1.
- PRPP + XAN → PPi + H+ + XMP in the cytosol. XMP:pyrophosphate phosphoribosyltransferase (EC 2.4.2.22, 2.4.2.8), encoded by WP_056900259.1.
- H2O + XMP → Phosphate + Xanthosine in the cytosol. Xanthosine 5'-phosphate phosphohydrolase (EC 3.1.3.5), encoded by WP_056902465.1 or WP_056902131.1 or WP_056898347.1 or WP_056903076.1.
- H2O + NAD + IMP ⇌ NADH + H+ + XMP in the cytosol. IMP:NAD+ oxidoreductase (EC 1.1.1.205), encoded by WP_056900871.1 or WP_056902763.1.
- Guanosine 3',5'-bis(diphosphate) + H2O → PPi + GDP in the cytosol. guanosine-3',5'-bis(diphosphate) 3'-diphosphohydrolase (EC 3.1.7.2), encoded by WP_056900603.1.
- ATP + AMP + H+ ⇌ 2 ADP in the cytosol. ATP:AMP phosphotransferase (EC 2.7.4.3), encoded by WP_056902385.1.
- Allantoin ⇌ (R)-Allantoin in the cytosol. (S)(+)-Allantoin racemase (EC 5.1.99.3), encoded by WP_056902235.1.
- (S)-(+)-allantoin ⇌ (R)-Allantoin in the cytosol. allantoin racemase (EC 5.1.99.3), encoded by WP_056902235.1.
- H2O + AMP ⇌ ribose-5-phosphate + Adenine in the cytosol. AMP phosphoribohydrolase (EC 3.2.2.4), encoded by WP_056898640.1.
- dGMP + H2O → Deoxyguanosine + Phosphate in the cytosol. 2'-Deoxyguanosine 5'-monophosphate phosphohydrolase (EC 3.1.3.5), encoded by WP_056902465.1 or WP_056902131.1 or WP_056898347.1 or WP_056903076.1.
- H2O + dGTP ⇌ Deoxyguanosine + Triphosphate in the cytosol. dGTP triphosphohydrolase (EC 3.1.5.1), encoded by WP_235579141.1.
- H2O + L-Glutamine + PRPP → 5-Phosphoribosylamine + PPi + L-Glutamate + H+ in the cytosol. 5-phosphoribosylamine:diphosphate phospho-alpha-D-ribosyltransferase (glutamate-amidating) (EC 2.4.2.14), encoded by WP_056900227.1.
- ATP + Glycine + 5-Phosphoribosylamine → ADP + Phosphate + H+ + GAR in the cytosol. 5-Phospho-D-ribosylamine:glycine ligase (ADP-forming) (EC 6.3.4.13), encoded by WP_056902507.1.
- ATP + GDP ⇌ ADP + GTP in the cytosol. ATP:GDP phosphotransferase (EC 2.7.4.6), encoded by WP_056900246.1.
- H2O + AMP → Adenosine + Phosphate in the cytosol. Adenosine 5'-monophosphate phosphohydrolase (EC 3.1.3.5), encoded by WP_056903076.1 or WP_056902131.1 or WP_056898347.1.
- H2O + H+ + Adenosine → NH3 + Inosine in the cytosol. Adenosine aminohydrolase (EC 3.5.4.4), encoded by WP_056899070.1.
- Carbamoylphosphate + Oxamate → Oxalurate + Phosphate in the cytosol. Carbamoyl-phosphate:oxamate carbamoyltransferase (EC 2.1.3.5), encoded by WP_056898200.1.
- AppppA + H2O → 2 ADP in the cytosol. P1,P4-bis(5'-adenosyl)-tetraphosphate nucleotidebisphosphohydrolase (EC 3.6.1.41), encoded by WP_056900004.1.
- ATP + H+ + dGMP ⇌ ADP + dGDP in the cytosol. ATP:(d)GMP phosphotransferase (EC 2.7.4.12, 2.7.4.8), encoded by WP_056900605.1.
- dGTP + Pyruvate ⇌ dGDP + Phosphoenolpyruvate + H+ in the cytosol. dGTP:pyruvate 2-O-phosphotransferase (EC 2.7.1.40), encoded by WP_056898512.1 or WP_056897839.1.
- Pyruvate + dATP ⇌ Phosphoenolpyruvate + H+ + dADP in the cytosol. dATP:pyruvate 2-O-phosphotransferase (EC 2.7.1.40), encoded by WP_056898512.1 or WP_056897839.1.
- dAMP + ATP + H+ ⇌ ADP + dADP in the cytosol. ATP:dAMP phosphotransferase (EC 2.7.4.11, 2.7.4.3), encoded by WP_056902385.1.
- ATP + dADP ⇌ ADP + dATP in the cytosol. ATP:dADP phosphotransferase (EC 2.7.4.6), encoded by WP_056900246.1.
- ATP + dGDP ⇌ ADP + dGTP in the cytosol. ATP:dGDP phosphotransferase (EC 2.7.4.6), encoded by WP_056900246.1.
- IDP + ATP ⇌ ADP + ITP in the cytosol. ATP:IDP phosphotransferase (EC 2.7.4.6), encoded by WP_056900246.1.
- ITP + H2O → IMP + PPi + 2 H+ in the cytosol. Inosine 5'-triphosphate pyrophosphohydrolase (EC 3.6.1.-, 3.6.1.19, 3.6.1.8), encoded by WP_056900708.1.
- ADPribose + H2O → AMP + 2 H+ + ribose-5-phosphate in the cytosol. ADPribose ribophosphohydrolase (EC 3.6.1.-, 3.6.1.13, 3.6.1.21), encoded by WP_056899047.1 or WP_056899218.1.
- ADP + trdrd → H2O + dADP + trdox in the cytosol. 2'-Deoxyadenosine 5'-diphosphate:oxidized-thioredoxin 2'-oxidoreductase (EC 1.17.4.1), encoded by WP_056898417.1 or WP_056898416.1.
- ATP + Sulfate → PPi + APS in the cytosol. ATP:sulfate adenylyltransferase (EC 2.7.7.4), encoded by WP_056902460.1 or WP_056902461.1.
- Pyruvate + GTP → GDP + Phosphoenolpyruvate + H+ in the cytosol. GTP:pyruvate 2-O-phosphotransferase (EC 2.7.1.40), encoded by WP_056898512.1 or WP_056897839.1.
- ATP + GTP → Guanosine 5'-triphosphate,3'-diphosphate + AMP + 2 H+ in the cytosol. ATP:GTP 3'-diphosphotransferase (EC 2.7.6.5), encoded by WP_056900603.1 or WP_056899116.1.
- ATP → PPi + H+ + cAMP in the cytosol. ATP diphosphate-lyase (cyclizing; 3',5'-cyclic-AMP-forming) (EC 4.6.1.1), encoded by WP_235579328.1 or WP_056901312.1 or WP_056897996.1 or WP_200930642.1 or WP_162243878.1 or WP_056901130.1 or WP_056898868.1 or WP_056899518.1 or WP_056899490.1.
- cAMP + H2O ⇌ AMP + H+ in the cytosol. Adenosine 3',5'-phosphate 5'-nucleotidohydrolase (EC 3.1.4.17, 3.1.4.53), encoded by WP_056899978.1.
- 2',3'-Cyclic AMP + H2O → 3'-AMP + H+ in the cytosol. 2',3'-Cyclic AMP 3'-nucleotidohydrolase (EC 3.1.4.16), encoded by WP_056898188.1.
- 2',3'-Cyclic GMP + H2O → Gp + H+ in the cytosol. 2',3'-Cyclic GMP 3'-nucleotidohydrolase (EC 3.1.4.16), encoded by WP_056898188.1.
- H2O + GTP → Phosphate + GDP + H+ in the cytosol. GTP phosphohydrolase (vesicle-releasing) (EC 3.6.1.15, 3.6.1.5, 3.6.5.1), encoded by WP_056900046.1.
- H2O + dAMP → Deoxyadenosine + Phosphate in the cytosol. 2'-Deoxyadenosine 5'-monophosphate phosphohydrolase (EC 3.1.3.5), encoded by WP_056903076.1 or WP_056902131.1 or WP_056898347.1 or WP_056902465.1.
- H2O + H+ + Deoxyadenosine → Deoxyinosine + NH3 in the cytosol. Deoxyadenosine aminohydrolase (EC 3.5.4.4), encoded by WP_056899070.1.
- GDP + trdrd → H2O + dGDP + trdox in the cytosol. 2'-Deoxyguanosine 5'-diphosphate:oxidized-thioredoxin 2'-oxidoreductase (EC 1.17.4.1), encoded by WP_056898417.1 or WP_056898416.1 or WP_056673284.1.
- 5-Hydroxyisourate + H2O → 5-Hydroxy-2-oxo-4-ureido-2,5-dihydro-1H-imidazole-5-carboxylate + H+ in the cytosol. 5-Hydroxyisourate amidohydrolase (EC 3.5.2.17), encoded by WP_056902350.1 or WP_056897751.1 or WP_056897750.1.
- H+ + 5-Hydroxy-2-oxo-4-ureido-2,5-dihydro-1H-imidazole-5-carboxylate → CO2 + (S)-(+)-allantoin in the cytosol. 5-hydroxy-2-oxo-4-ureido-2,5-dihydro-1H-imidazole-5-carboxylate carboxy-lyase [(S)-allantoin-forming] (EC 4.1.1.97), encoded by WP_056898398.1 or WP_056897749.1 or WP_056902357.1.
- H2O + (S)-(+)-allantoin → H+ + Allantoate in the cytosol. (S)(+)-Allantoin amidohydrolase (EC 3.5.2.5), encoded by WP_056902940.1.
- H2O + 2 H+ + Allantoate → CO2 + NH3 + Ureidoglycine in the cytosol. allantoate amidinohydrolase (decarboxylating) (EC 3.5.3.9), encoded by WP_056902357.1.
- Ureidoglycine + H2O ⇌ Ureidoglycolate + NH3 in the cytosol. Ureidoglycine aminohydrolase (EC 3.5.3.-, 3.5.3.26), encoded by WP_056902357.1.
- Ureidoglycolate ⇌ Glyoxalate + Urea in the cytosol. (S)-ureidoglycolate urea-lyase (glyoxylate-forming) (EC 4.3.2.3), encoded by WP_056901210.1.
- H2O + 2 H+ + Urea → CO2 + 2 NH3 in the cytosol. Urea amidohydrolase (EC 3.5.1.5), encoded by (WP_056900103.1 and WP_056900104.1 and WP_056656417.1) or (WP_056900100.1 and WP_056899482.1 and WP_156374526.1 and WP_056900101.1).
- 5-Hydroxy-2-oxo-4-ureido-2,5-dihydro-1H-imidazole-5-carboxylate → CO2 + (R)-Allantoin in the cytosol. rxn04457, no gene assigned.
- dIDP + ATP ⇌ ADP + dITP in the cytosol. ATP:dIDP phosphotransferase (EC 2.7.4.6), encoded by WP_056900246.1.
- dITP + H2O → dIMP + PPi + 2 H+ in the cytosol. 2'-Deoxyinosine-5'-triphosphate pyrophosphohydrolase (EC 3.6.1.-, 3.6.1.19), encoded by WP_056900708.1.

Subsystem: Purine metabolism